Cardiolipin Biosynthesis CL(14:0/20:0/20:0/23:0) (SMP0201587, PW203280)

Organism: Homo sapiens
Category: Metabolite Pathway / Metabolic

Description
Cardiolipin (CL) is an important component of the inner mitochondrial membrane where it constitutes about 20% of the total lipid composition. It is essential for the optimal function of numerous enzymes that are involved in mitochondrial energy metabolism (Wikipedia). Cardiolipin biosynthesis occurs mainly in the mitochondria, but there also exists an alternative synthesis route for CDP-diacylglycerol that takes place in the endoplasmic reticulum. This second route may supplement this pathway. All membrane-localized enzymes are coloured dark green in the image. First, dihydroxyacetone phosphate (or glycerone phosphate) from glycolysis is used by the cytosolic enzyme glycerol-3-phosphate dehydrogenase [NAD(+)] to synthesize sn-glycerol 3-phosphate. Second, the mitochondrial outer membrane enzyme glycerol-3-phosphate acyltransferase esterifies an acyl-group to the sn-1 position of sn-glycerol 3-phosphate to form 1-acyl-sn-glycerol 3-phosphate (lysophosphatidic acid or LPA). Third, the enzyme 1-acyl-sn-glycerol-3-phosphate acyltransferase converts LPA into phosphatidic acid (PA or 1,2-diacyl-sn-glycerol 3-phosphate) by esterifying an acyl-group to the sn-2 position of the glycerol backbone. PA is then transferred to the inner mitochondrial membrane to continue cardiolipin synthesis. Fourth, magnesium-dependent phosphatidate cytidylyltransferase catalyzes the conversion of PA into CDP-diacylglycerol. Fifth, CDP-diacylglycerol--glycerol-3-phosphate 3-phosphatidyltransferase synthesizes phosphatidylglycerophosphate (PGP). Sixth, phosphatidylglycerophosphatase and protein-tyrosine phosphatase dephosphorylates PGP to form phosphatidylglycerol (PG). Last, cardiolipin synthase catalyzes the synthesis of cardiolipin by transferring a phosphatidyl group from a second CDP-diacylglycerol to PG. It requires a divalent metal cation cofactor.

References
PMID 16678169, PMID 21173190, PMID 22409430, PMID 18238778, PMID 16460752, PMID 24549054, PMID 7772607, PMID 14702039, PMID 17974005